One subsystem of The Consensus Genome-Scale Metabolic Model of Yeast (hongzhonglu/digital_cell_course), a genome-scale metabolic model of Saccharomyces cerevisiae S288C: 19 reactions and 11 genes.

- H+ + S-adenosyl-L-methionine -> CO2 + S-adenosylmethioninamine in the cytoplasm. adenosylmethionine decarboxylase (EC 4.1.1.50), encoded by SPE2 [YOL052C]. PMID 3087344. KEGG R00178; MetaNetX MNXR95455.
- putrescine + S-adenosylmethioninamine -> 5'-S-methyl-5'-thioadenosine + H+ + spermidine in the cytoplasm. spermidine synthase (EC 2.5.1.16), encoded by SPE3 [YPR069C]. KEGG R01920; MetaNetX MNXR95860.
- S-adenosylmethioninamine + spermidine -> 5'-S-methyl-5'-thioadenosine + H+ + spermine in the cytoplasm. spermine synthase (EC 2.5.1.22), encoded by SPE4 [YLR146C]. KEGG R02869; MetaNetX MNXR96042.
- H2O + oxygen + spermine -> 3-aminopropanal + hydrogen peroxide + spermidine in the cytoplasm. poylamine oxidase (EC 1.5.3.17), encoded by FMS1 [YMR020W]. PMID 12670477. KEGG R09076; MetaNetX MNXR103059.
- acetyl-CoA + spermidine -> CoA + H+ + N(1)-acetylspermidine in the cytoplasm. spermidine acetyltransferase, no gene assigned. MetaNetX MNXR104491.
- 4-aminobutanal + H2O + NAD -> gamma-aminobutyrate + 2 H+ + NADH in the mitochondrion. Aminobutyraldehyde dehydrogenase (EC 1.2.1.5), encoded by ALD4 [YOR374W]. KEGG R02549; MetaNetX MNXR95191.
- 2-oxoglutarate + erythro-4-hydroxy-L-glutamic acid -> 4-hydroxy-2-oxoglutarate + L-glutamate in the cytoplasm. L-erythro-4-hydroxyglutamate:2-oxoglutarate aminotransferase (EC 2.6.1.1), encoded by AAT2 [YLR027C]. KEGG R03266; MetaNetX MNXR97908.
- ATP + L-glutamate -> ADP + L-gamma-glutamyl phosphate in the cytoplasm. glutamate 5-kinase (EC 2.7.2.11), encoded by PRO1 [YDR300C]. KEGG R00239; MetaNetX MNXR100277.
- H+ + L-gamma-glutamyl phosphate + NADPH -> L-glutamic 5-semialdehyde + NADP(+) + phosphate in the cytoplasm. glutamate-5-semialdehyde dehydrogenase (EC 1.2.1.41), encoded by PRO2 [YOR323C]. KEGG R03313; MetaNetX MNXR99896.
- L-glutamic 5-semialdehyde <-> 1-pyrroline-5-carboxylate + H+ + H2O in the cytoplasm. L-glutamate 5-semialdehyde dehydratase, no gene assigned. KEGG R03314; MetaNetX MNXR99897.
- 1-pyrroline-5-carboxylate + 2 H+ + NADPH -> L-proline + NADP(+) in the cytoplasm. pyrroline-5-carboxylate reductase (EC 1.5.1.2), encoded by PRO3 [YER023W]. KEGG R01251; MetaNetX MNXR102302.
- 2-oxoglutarate + erythro-4-hydroxy-L-glutamic acid -> 4-hydroxy-2-oxoglutarate + L-glutamate in the peroxisome. L-erythro-4-hydroxyglutamate:2-oxoglutarate aminotransferase (EC 2.6.1.1), encoded by AAT2 [YLR027C]. KEGG R03266; MetaNetX MNXR97908.
- H+ + ornithine -> CO2 + putrescine in the cytoplasm. ornithine decarboxylase (EC 4.1.1.17), encoded by SPE1 [YKL184W]. KEGG R00670; MetaNetX MNXR102209.
- 2-oxoglutarate + ornithine -> L-glutamate + L-glutamic 5-semialdehyde in the cytoplasm. ornithine transaminase (EC 2.6.1.13), encoded by CAR2 [YLR438W]. KEGG R00667; MetaNetX MNXR102220.
- 1-pyrroline-3-hydroxy-5-carboxylic acid + H+ + H2O -> L-4-hydroxyglutamic semialdehyde in the mitochondrion. L-1-pyrroline-3-hydroxy-5-carboxylate spontaneous conversion to L-4-hydroxyglutamate semialdehyde, no gene assigned.
- N-phosphocreatine -> phosphate + creatinine in the cytoplasm. R07420, no gene assigned. KEGG R07420; MetaNetX MNXR111061. added after the Biolog update (PR #149); seed:rxn05129;N-phosphocreatine_P Source
- ADP + H+ + N(omega)-phospho-L-arginine <-> ATP + L-arginine in the cytoplasm. ATP:L-arginine Nomega-phosphotransferase (EC 2.7.3.3), no gene assigned. KEGG R00554; MetaNetX MNXR95943. added after the Biolog update (PR #149); rhea:22940;N(omega)-phospho-L-arginine_P Source
- 1-pyrroline-3-hydroxy-5-carboxylic acid + 2 H+ + NADPH -> NADP(+) + trans-4-hydroxy-L-proline in the cytoplasm. L-hydroxyproline reductase (NADP) (EC 1.5.1.2), encoded by PRO3 [YER023W]. KEGG R03293; MetaNetX MNXR100699.
- NAD + trans-4-hydroxy-L-proline <-> 1-pyrroline-3-hydroxy-5-carboxylic acid + 2 H+ + NADH in the cytoplasm. trans-4-hydroxy-L-proline dehydrogenase (EC 1.5.1.2), encoded by PRO3 [YER023W]. KEGG R03291; MetaNetX MNXR100698. New rxns from databases curation (PR #304)

Subsystem: Arginine and proline metabolism